Heriocheircanceri (maureencarey/paradigm): Transport, extracellular
Organism: an organism or community that the file does not name
60 reactions and 5 genes.
The model file names no subsystems; reactions are grouped by the subsystem or pathway that their identifiers have in BiGG, VMH, KEGG or MetaCyc, so a group may be only a fragment of its pathway.

1. Ergosterol reversible transport (ERGSTt)
   Ergosterol [extracellular] => Ergosterol [cytoplasm]
   Genes: A0H76_804-t39_1-p1

2. Zymosterol reversible transport (ZYMSTt)
   Zymosterol [extracellular] => Zymosterol [cytoplasm]
   Genes: A0H76_804-t39_1-p1

3. CAATPS
   ATP [cytoplasm] + 2 Calcium [cytoplasm] + H2O [cytoplasm] => ADP [cytoplasm] + 2 Calcium [extracellular] + H+ [extracellular] + Phosphate [cytoplasm]
   Genes: A0H76_924-t39_1-p1

4. Aminophospholipid translocase (pe1801829Z12Z), extracellular (PE1801829Z12Zt)
   ATP [cytoplasm] + H2O [cytoplasm] + Phosphatidylethanolamine (18:0/18:2(9Z,12Z)) [cytoplasm] => ADP [cytoplasm] + H+ [cytoplasm] + Phosphatidylethanolamine (18:0/18:2(9Z,12Z)) [extracellular] + Phosphate [cytoplasm]
   Genes: A0H76_1737-t39_1-p1 or A0H76_2032-t39_1-p1

5. Aminophospholipid translocase (pe18111Z1829Z12Z), extracellular (PE18111Z1829Z12Zt)
   ATP [cytoplasm] + H2O [cytoplasm] + Phosphatidylethanolamine (18:1(11Z)/18:2(9Z,12Z)) [cytoplasm] => ADP [cytoplasm] + H+ [cytoplasm] + Phosphatidylethanolamine (18:1(11Z)/18:2(9Z,12Z)) [extracellular] + Phosphate [cytoplasm]
   Genes: A0H76_1737-t39_1-p1 or A0H76_2032-t39_1-p1

6. Aminophospholipid translocase (pe18111Z1835Z9Z12Z), extracellular (PE18111Z1835Z9Z12Zt)
   ATP [cytoplasm] + H2O [cytoplasm] + Phosphatidylethanolamine (18:1(11Z)/18:3(5Z,9Z,12Z)) [cytoplasm] => ADP [cytoplasm] + H+ [cytoplasm] + Phosphatidylethanolamine (18:1(11Z)/18:3(5Z,9Z,12Z)) [extracellular] + Phosphate [cytoplasm]
   Genes: A0H76_1737-t39_1-p1 or A0H76_2032-t39_1-p1

7. Aminophospholipid translocase (pe1819Z1819Z), extracellular (PE1819Z1819Zt)
   ATP [cytoplasm] + H2O [cytoplasm] + Phosphatidylethanolamine (18:1(9Z)/18:1(9Z)) [cytoplasm] => ADP [cytoplasm] + H+ [cytoplasm] + Phosphatidylethanolamine (18:1(9Z)/18:1(9Z)) [extracellular] + Phosphate [cytoplasm]
   Genes: A0H76_1737-t39_1-p1 or A0H76_2032-t39_1-p1

8. Aminophospholipid translocase (pe1819Z1845Z9Z12Z15Z), extracellular (PE1819Z1845Z9Z12Z15Zt)
   ATP [cytoplasm] + H2O [cytoplasm] + Phosphatidylethanolamine (18:1(9Z)/18:4(5Z,9Z,12Z,15Z)) [cytoplasm] => ADP [cytoplasm] + H+ [cytoplasm] + Phosphatidylethanolamine (18:1(9Z)/18:4(5Z,9Z,12Z,15Z)) [extracellular] + Phosphate [cytoplasm]
   Genes: A0H76_1737-t39_1-p1 or A0H76_2032-t39_1-p1

9. Aminophospholipid translocase (pgp18111Z160), extracellular (PGP18111Z160t)
   ATP [cytoplasm] + H2O [cytoplasm] + Phosphatidylglycerophosphate (1-(11Z)-octadecenoyl,2-hexadecanoyl, 18:1(11Z)/16:0) [cytoplasm] => ADP [cytoplasm] + H+ [cytoplasm] + Phosphatidylglycerophosphate (1-(11Z)-octadecenoyl,2-hexadecanoyl, 18:1(11Z)/16:0) [extracellular] + Phosphate [cytoplasm]
   Genes: A0H76_1737-t39_1-p1 or A0H76_2032-t39_1-p1

10. Deoxyribose transport via ABC system (DRIBabc)
   ATP [cytoplasm] + Deoxyribose [extracellular] + H2O [cytoplasm] => ADP [cytoplasm] + Deoxyribose [cytoplasm] + H+ [cytoplasm] + Phosphate [cytoplasm]
   Genes: A0H76_2302-t39_1-p1

11. Fecosterol reversible transport (FECOSTt)
   Fecosterol [extracellular] => Fecosterol [cytoplasm]
   Genes: A0H76_804-t39_1-p1

12. Aminophospholipid translocase (pail1819Z160), extracellular (PAIL1819Z160t)
   ATP [cytoplasm] + H2O [cytoplasm] + 1-Phosphatidyl-D-myo-inositol (1-(9Z)-octadecenoyl,2-hexadecanoyl, 18:1(9Z)/16:0) [cytoplasm] => ADP [cytoplasm] + H+ [cytoplasm] + 1-Phosphatidyl-D-myo-inositol (1-(9Z)-octadecenoyl,2-hexadecanoyl, 18:1(9Z)/16:0) [extracellular] + Phosphate [cytoplasm]
   Genes: A0H76_1737-t39_1-p1 or A0H76_2032-t39_1-p1

13. Aminophospholipid translocase (pe1801819Z), extracellular (PE1801819Zt)
   ATP [cytoplasm] + H2O [cytoplasm] + Phosphatidylethanolamine (18:0/18:1(9Z)) [cytoplasm] => ADP [cytoplasm] + H+ [cytoplasm] + Phosphatidylethanolamine (18:0/18:1(9Z)) [extracellular] + Phosphate [cytoplasm]
   Genes: A0H76_1737-t39_1-p1 or A0H76_2032-t39_1-p1

14. Aminophospholipid translocase (pe1819Z1829Z12Z), extracellular (PE1819Z1829Z12Zt)
   ATP [cytoplasm] + H2O [cytoplasm] + Phosphatidylethanolamine (18:1(9Z)/18:2(9Z,12Z)) [cytoplasm] => ADP [cytoplasm] + H+ [cytoplasm] + Phosphatidylethanolamine (18:1(9Z)/18:2(9Z,12Z)) [extracellular] + Phosphate [cytoplasm]
   Genes: A0H76_1737-t39_1-p1 or A0H76_2032-t39_1-p1

15. Aminophospholipid translocase (pg18111Z160), extracellular (PG18111Z160t)
   ATP [cytoplasm] + H2O [cytoplasm] + Phosphatidylglycerol (1-(11Z)-octadecenoyl,2-hexadecanoyl, 18:1(11Z)/16:0) [cytoplasm] => ADP [cytoplasm] + H+ [cytoplasm] + Phosphatidylglycerol (1-(11Z)-octadecenoyl,2-hexadecanoyl, 18:1(11Z)/16:0) [extracellular] + Phosphate [cytoplasm]
   Genes: A0H76_1737-t39_1-p1 or A0H76_2032-t39_1-p1

16. Aminophospholipid translocase (pg1819Z160), extracellular (PG1819Z160t)
   ATP [cytoplasm] + H2O [cytoplasm] + Phosphatidylglycerol (1-(9Z)-octadecenoyl,2-hexadecanoyl, 18:1(9Z)/16:0) [cytoplasm] => ADP [cytoplasm] + H+ [cytoplasm] + Phosphatidylglycerol (1-(9Z)-octadecenoyl,2-hexadecanoyl, 18:1(9Z)/16:0) [extracellular] + Phosphate [cytoplasm]
   Genes: A0H76_1737-t39_1-p1 or A0H76_2032-t39_1-p1

17. Aminophospholipid translocase (pgp1819Z160), extracellular (PGP1819Z160t)
   ATP [cytoplasm] + H2O [cytoplasm] + Phosphatidylglycerophosphate (1-(9Z)-octadecenoyl,2-hexadecanoyl, 18:1(9Z)/16:0) [cytoplasm] => ADP [cytoplasm] + H+ [cytoplasm] + Phosphatidylglycerophosphate (1-(9Z)-octadecenoyl,2-hexadecanoyl, 18:1(9Z)/16:0) [extracellular] + Phosphate [cytoplasm]
   Genes: A0H76_1737-t39_1-p1 or A0H76_2032-t39_1-p1

18. Episterol reversible transport (EPISTt)
   Episterol [extracellular] => Episterol [cytoplasm]
   Genes: A0H76_804-t39_1-p1

19. Aminophospholipid translocase (pe1801835Z9Z12Z), extracellular (PE1801835Z9Z12Zt)
   ATP [cytoplasm] + H2O [cytoplasm] + Phosphatidylethanolamine (18:0/18:3(5Z,9Z,12Z)) [cytoplasm] => ADP [cytoplasm] + H+ [cytoplasm] + Phosphatidylethanolamine (18:0/18:3(5Z,9Z,12Z)) [extracellular] + Phosphate [cytoplasm]
   Genes: A0H76_1737-t39_1-p1 or A0H76_2032-t39_1-p1

20. Aminophospholipid translocase (pe1801845Z9Z12Z15Z), extracellular (PE1801845Z9Z12Z15Zt)
   ATP [cytoplasm] + H2O [cytoplasm] + Phosphatidylethanolamine (18:0/18:4(5Z,9Z,12Z,15Z)) [cytoplasm] => ADP [cytoplasm] + H+ [cytoplasm] + Phosphatidylethanolamine (18:0/18:4(5Z,9Z,12Z,15Z)) [extracellular] + Phosphate [cytoplasm]
   Genes: A0H76_1737-t39_1-p1 or A0H76_2032-t39_1-p1

21. Aminophospholipid translocase (pe18111Z1819Z), extracellular (PE18111Z1819Zt)
   ATP [cytoplasm] + H2O [cytoplasm] + Phosphatidylethanolamine (18:1(11Z)/18:1(9Z)) [cytoplasm] => ADP [cytoplasm] + H+ [cytoplasm] + Phosphatidylethanolamine (18:1(11Z)/18:1(9Z)) [extracellular] + Phosphate [cytoplasm]
   Genes: A0H76_1737-t39_1-p1 or A0H76_2032-t39_1-p1

22. Aminophospholipid translocase (pe18111Z1845Z9Z12Z15Z), extracellular (PE18111Z1845Z9Z12Z15Zt)
   ATP [cytoplasm] + H2O [cytoplasm] + Phosphatidylethanolamine (18:1(11Z)/18:4(5Z,9Z,12Z,15Z)) [cytoplasm] => ADP [cytoplasm] + H+ [cytoplasm] + Phosphatidylethanolamine (18:1(11Z)/18:4(5Z,9Z,12Z,15Z)) [extracellular] + Phosphate [cytoplasm]
   Genes: A0H76_1737-t39_1-p1 or A0H76_2032-t39_1-p1

23. Aminophospholipid translocase (pe1829Z12Z1835Z9Z12Z), extracellular (PE1829Z12Z1835Z9Z12Zt)
   ATP [cytoplasm] + H2O [cytoplasm] + Phosphatidylethanolamine (18:2(9Z,12Z)/18:3(5Z,9Z,12Z)) [cytoplasm] => ADP [cytoplasm] + H+ [cytoplasm] + Phosphatidylethanolamine (18:2(9Z,12Z)/18:3(5Z,9Z,12Z)) [extracellular] + Phosphate [cytoplasm]
   Genes: A0H76_1737-t39_1-p1 or A0H76_2032-t39_1-p1

24. Lanosterol reversible transport (LANOSTt)
   Lanosterol [extracellular] => Lanosterol [cytoplasm]
   Genes: A0H76_804-t39_1-p1

25. Aminophospholipid translocase (pail18111Z160), extracellular (PAIL18111Z160t)
   ATP [cytoplasm] + H2O [cytoplasm] + 1-Phosphatidyl-D-myo-inositol (1-(11Z)-octadecenoyl,2-hexadecanoyl, 18:1(11Z)/16:0) [cytoplasm] => ADP [cytoplasm] + H+ [cytoplasm] + 1-Phosphatidyl-D-myo-inositol (1-(11Z)-octadecenoyl,2-hexadecanoyl, 18:1(11Z)/16:0) [extracellular] + Phosphate [cytoplasm]
   Genes: A0H76_1737-t39_1-p1 or A0H76_2032-t39_1-p1

26. Aminophospholipid translocase (pe1819Z1835Z9Z12Z), extracellular (PE1819Z1835Z9Z12Zt)
   ATP [cytoplasm] + H2O [cytoplasm] + Phosphatidylethanolamine (18:1(9Z)/18:3(5Z,9Z,12Z)) [cytoplasm] => ADP [cytoplasm] + H+ [cytoplasm] + Phosphatidylethanolamine (18:1(9Z)/18:3(5Z,9Z,12Z)) [extracellular] + Phosphate [cytoplasm]
   Genes: A0H76_1737-t39_1-p1 or A0H76_2032-t39_1-p1

27. Maltopentaose transport via ABC system (MALTPTabc)
   ATP [cytoplasm] + H2O [cytoplasm] + Maltopentaose [extracellular] => ADP [cytoplasm] + H+ [cytoplasm] + Maltopentaose [cytoplasm] + Phosphate [cytoplasm]

28. Uptake of Hexadecanoate by the enterocytes (PALFATPtc), EC 6.2.1.3
   ATP [cytoplasm] + Coenzyme A [cytoplasm] + Hexadecanoate (n-C16:0) [extracellular] => AMP [cytoplasm] + Palmitoyl-CoA (n-C16:0CoA) [cytoplasm] + Diphosphate [cytoplasm]

29. Active transport (r1162)
   ATP [cytoplasm] + H2O [cytoplasm] + Sulfate [cytoplasm] => ADP [cytoplasm] + H+ [cytoplasm] + Phosphate [cytoplasm] + Sulfate [extracellular]

30. Uptake of uptake of Hexadecanoate by the enterocytes by the enterocytes (TTDCAFATPc)
   ATP [cytoplasm] + Coenzyme A [cytoplasm] + Tetradecanoate (n-C14:0) [extracellular] => AMP [cytoplasm] + Diphosphate [cytoplasm] + Tetradecanoyl-CoA (n-C14:0CoA) [cytoplasm]

31. L-asparate transport via proton symport (3 H) (ASPt2_3)
   L-Aspartate [extracellular] + 3 H+ [extracellular] => L-Aspartate [cytoplasm] + 3 H+ [cytoplasm]

32. Aspartate transport via proton symport (2 H) (ASPt2_2)
   L-Aspartate [extracellular] + 2 H+ [extracellular] => L-Aspartate [cytoplasm] + 2 H+ [cytoplasm]

33. Maltotetraose transport via ABC system (MALTTTRabc), EC 3.6.3
   ATP [cytoplasm] + H2O [cytoplasm] + Maltotetraose [extracellular] => ADP [cytoplasm] + H+ [cytoplasm] + Maltotetraose [cytoplasm] + Phosphate [cytoplasm]

34. Ca ATPase (CAATPS_1)
   ATP [cytoplasm] + Calcium [cytoplasm] + H2O [cytoplasm] => ADP [cytoplasm] + Calcium [extracellular] + H+ [extracellular] + Phosphate [cytoplasm]

35. Secretion of Glycine  via Secretory Vesicle (ATP Driven) (GLYVESSEC_1)
   ATP [cytoplasm] + Glycine [cytoplasm] + H2O [cytoplasm] => ADP [cytoplasm] + Glycine [extracellular] + H+ [cytoplasm] + Phosphate [cytoplasm]

36. Ferrous iron uptake (GTP-dependent), plasma membrane (FE2GTPabc)
   Fe2+ [extracellular] + GTP [cytoplasm] + H2O [cytoplasm] => Fe2+ [cytoplasm] + GDP [cytoplasm] + H+ [cytoplasm] + Phosphate [cytoplasm]

37. Zinc (Zn2+)-Iron (Fe2+) Permease (Zip), Tcdb:2.A.55.2.3 (r2073_1)
   H+ [extracellular] + Zinc [extracellular] => H+ [cytoplasm] + Zinc [cytoplasm]

38. ATPase  cytosolic (ATPS), EC 3.6.3.29, 3.6.3.7, 3.6.3.27, 3.6.3.50, 3.6.3.23, 3.6.3.12, 3.6.3.15, 3.6.4.4, 3.6.3.2, 3.6.3.18, 3.6.3.21, 3.6.3.36, 3.6.3.6, 3.6.4.12, 3.6.3.42, 3.6.3.17, 3.6.4.9, 3.6.4.3, 3.6.3.54, 3.6.3.35, 3.6.3.24, 3.6.4.8, 3.6.3.26, 3.6.4.10, 3.6.3.49, 3.6.1.15, 3.6.3.20, 3.6.3.25, 3.6.3.32, 3.6.3.43, 3.6.3.5, 3.6.3.30, 3.6.1.5, 3.6.3.22, 3.6.3.11, 3.6.3.46, 3.6.1.3, 3.6.3.41, 3.6.3.47, 3.6.1.8, 3.6.3.16, 3.6.3.53, 3.6.3.1, 3.6.4.5, 3.6.3.37, 3.6.3.34, 3.6.3.48, 3.6.3.44, 3.6.4.2, 3.6.3.4, 3.6.4.1, 3.6.3.28, 3.6.3.3, 3.6.3.51, 3.6.3.19, 3.6.4.13, 3.6.3.33, 3.6.3.39, 3.6.4.11, 3.6.3.14, 3.6.4.7, 3.6.3.9, 3.6.3.40, 3.6.4.6, 3.6.3.52, 3.6.3.10, 3.6.3.31, 3.6.3.8, 3.6.3.38
   ATP [cytoplasm] + H2O [cytoplasm] => ADP [cytoplasm] + H+ [extracellular] + Phosphate [cytoplasm]

39. H+/K+ gastric/non-gastric P-ATPase and ABC ATPase (HKt), EC 3.6.3.10, 3.6.3.12
   ATP [cytoplasm] + H2O [cytoplasm] + Potassium [extracellular] => ADP [cytoplasm] + H+ [extracellular] + Potassium [cytoplasm] + Phosphate [cytoplasm]

40. Glycine secretion via secretory vesicle (ATP driven) (GLYVESSEC)
   ATP [cytoplasm] + 3 Glycine [cytoplasm] + H2O [cytoplasm] => ADP [cytoplasm] + 3 Glycine [extracellular] + H+ [cytoplasm] + Phosphate [cytoplasm]

41. Glutathione transport (GTHRDt2)
   Reduced glutathione [extracellular] => Reduced glutathione [cytoplasm]

42. Transport of LysLysLys, Extracellular (LYSLYSLYSt)
   H+ [extracellular] + Lysyl-Lysyl-Lysine [extracellular] => H+ [cytoplasm] + Lysyl-Lysyl-Lysine [cytoplasm]

43. H2O transport via diffusion (H2Ot)
   H2O [extracellular] <=> H2O [cytoplasm]

44. Transport of AspValAsn, Extracellular (ASPVALASNt)
   Aspartyl-Valyl-Asparagine [extracellular] + H+ [extracellular] => Aspartyl-Valyl-Asparagine [cytoplasm] + H+ [cytoplasm]

45. L-leucine transport via diffusion (LEUtec)
   L-Leucine [extracellular] => L-Leucine [cytoplasm]

46. PAP reversible uniport (PAPt)
   Adenosine 3',5'-bisphosphate [extracellular] <=> Adenosine 3',5'-bisphosphate [cytoplasm]

47. Transport of IleArgIle, Extracellular (ILEARGILEt)
   H+ [extracellular] + Isoleucyl-Arginyl-Isoleucine [extracellular] => H+ [cytoplasm] + Isoleucyl-Arginyl-Isoleucine [cytoplasm]

48. Transport of LysValPhe, Extracellular (LYSVALPHEt)
   H+ [extracellular] + Lysyl-Valyl-Phenylalanine [extracellular] => H+ [cytoplasm] + Lysyl-Valyl-Phenylalanine [cytoplasm]

49. Transport of ValTrpVal, Extracellular (VALTRPVALt)
   H+ [extracellular] + Valyl-Tryptophanyl-Valine [extracellular] => H+ [cytoplasm] + Valyl-Tryptophanyl-Valine [cytoplasm]

50. Transport of ThrAsntyr, Extracellular (THRASNTYRt)
   H+ [extracellular] + Threonyl-Asparaginyl-Tyrosine [extracellular] => H+ [cytoplasm] + Threonyl-Asparaginyl-Tyrosine [cytoplasm]

51. Transport of Proline via Pat4 (PROPAT4te)
   L-Proline [extracellular] => L-Proline [cytoplasm]

52. Sulfate transport, extracellular (SO4t_e)
   2 H+ [cytoplasm] + Sulfate [cytoplasm] => 2 H+ [extracellular] + Sulfate [extracellular]

53. Transport of AsnAsnArg, Extracellular (ASNASNARGt)
   Asparaginyl-Asparaginyl-Arginine [extracellular] + H+ [extracellular] => Asparaginyl-Asparaginyl-Arginine [cytoplasm] + H+ [cytoplasm]

54. L-glutamine transport via diffusion (GLNt)
   L-Glutamine [extracellular] => L-Glutamine [cytoplasm]

55. Transport of ThrThrArg, Extracellular (THRTHRARGt)
   H+ [extracellular] + Threonyl-Threonyl-Arginine [extracellular] => H+ [cytoplasm] + Threonyl-Threonyl-Arginine [cytoplasm]

56. Transport of LysPheIle, Extracellular (LYSPHEILEt)
   H+ [extracellular] + Lysyl-Phenylalanyl-Isoleucine [extracellular] => H+ [cytoplasm] + Lysyl-Phenylalanyl-Isoleucine [cytoplasm]

57. Transport of Alanine via Pat4 (ALAPAT4te)
   L-Alanine [extracellular] => L-Alanine [cytoplasm]

58. Transport of IleAsnHis, Extracellular (ILEASNHISt)
   H+ [extracellular] + Isoleucyl-Asparaginyl-Histidine [extracellular] => H+ [cytoplasm] + Isoleucyl-Asparaginyl-Histidine [cytoplasm]

59. L-methionine transport via diffusion (extracellular to cytosol) (METtec)
   L-Methionine [extracellular] => L-Methionine [cytoplasm]

60. Major Facilitator(MFS) TCDB:2.A.1.44.1 (r2526)
   L-Serine [extracellular] => L-Serine [cytoplasm]

Genes: A0H76_804-t39_1-p1, A0H76_924-t39_1-p1, A0H76_1737-t39_1-p1, A0H76_2032-t39_1-p1, A0H76_2302-t39_1-p1